One subsystem of 1613.511 (emmamglass/ProbioticsAndWomensHealth), a genome-scale metabolic model of Limosilactobacillus fermentum: 8 reactions and 2 genes.
The model file names no subsystems; reactions are grouped by the subsystem or pathway that their identifiers have in BiGG, VMH, KEGG or MetaCyc, so a group may be only a fragment of its pathway.
Identifiers like lfe:LAF_0989 are KEGG genes, often of other species, which seem to stand in for this genome's matching genes.

reaction | equation | compartment | EC | gene rule | PMID
Acetyl-Coa C-Acyltransferase, Putative / 3-Ketoacyl-Coa Thiolase, Putative | Butyryl-CoA + Acetyl-CoA <=> 3-Oxohexanoyl-CoA + CoA | cytosol | 2.3.1.16, 2.3.1.9 | lfe:LAF_0989 | -
Enoyl-Coa Hydratase (C8:0) | (S)-Hydroxyoctanoyl-CoA <=> (2E)-Octenoyl-CoA + H2O | cytosol | 4.2.1.17, 4.2.1.74 | dex:HWD60_13890 | -
Enoyl-Coa Hydratase (C6:0) | (S)-Hydroxyhexanoyl-CoA <=> (2E)-Hexenoyl-CoA + H2O | cytosol | 4.2.1.-, 4.2.1.17, 4.2.1.74 | dex:HWD60_13890 | -
Enoyl-Coa Hydratase (C14:0) | (S)-3-Hydroxytetradecanoyl-CoA <=> (2E)-Tetradecenoyl-CoA + H2O | cytosol | 4.2.1.17, 4.2.1.74 | dex:HWD60_13890 | -
Enoyl-Coa Hydratase (C12:0) | (S)-3-Hydroxydodecanoyl-CoA <=> (2E)-Dodecenoyl-CoA + H2O | cytosol | 4.2.1.17, 4.2.1.74 | dex:HWD60_13890 | -
Enoyl-Coa Hydratase (C10:0) | (S)-Hydroxydecanoyl-CoA <=> (2E)-Decenoyl-CoA + H2O | cytosol | 4.2.1.17, 4.2.1.74 | dex:HWD60_13890 | -
(3S)-3-Hydroxyacyl-CoA hydro-lyase | (S)-3-Hydroxyacyl-CoA <=> trans-2-Enoyl-CoA + H2O | cytosol | 4.2.1.-, 4.2.1.134, 4.2.1.17 | dex:HWD60_13890 | -
Enoyl-Coa Hydratase (C16:0) | (S)-3-Hydroxyhexadecanoyl-CoA <=> (2E)-Hexadecenoyl-CoA + H2O | cytosol | 4.2.1.17, 4.2.1.74 | dex:HWD60_13890 | -

Subsystem: Fatty acid elongation